Pyruvate metabolism - Staphylococcus aureus subsp. aureus JKD6159 (CA-MRSA)
KEGG pathway suj00620
Organism: Staphylococcus aureus subsp. aureus JKD6159 (CA-MRSA) (Prokaryotes > Bacteria > Bacilli > Staphylococcus)
Genes are placed on KEGG's reference pathway by orthology. The organism may not use every step.
Class: Metabolism > Carbohydrate metabolism

## Pyruvate oxidation, pyruvate => acetyl-CoA (module M00307, complete in this genome)
1. Pyruvate + Thiamin diphosphate => 2-(alpha-Hydroxyethyl)thiamine diphosphate. Pyruvate + Thiamin diphosphate <=> 2-(alpha-Hydroxyethyl)thiamine diphosphate + CO2 (R00014, EC 1.2.4.1). Catalysed by pyruvate dehydrogenase E1 component subunit alpha: pdhA (SAA6159_00949); pyruvate dehydrogenase E1 component subunit beta: SAA6159_00950.
2. 2-(alpha-Hydroxyethyl)thiamine diphosphate + Enzyme N6-(lipoyl)lysine <=> [Dihydrolipoyllysine-residue acetyltransferase] S-acetyldihydrolipoyllysine + Thiamin diphosphate (R03270, EC 1.2.4.1). Catalysed by pyruvate dehydrogenase E1 component subunit alpha: pdhA; pyruvate dehydrogenase E1 component subunit beta: SAA6159_00950.
3. [Dihydrolipoyllysine-residue acetyltransferase] S-acetyldihydrolipoyllysine <=> Acetyl-CoA + Enzyme N6-(dihydrolipoyl)lysine. Acetyl-CoA + Enzyme N6-(dihydrolipoyl)lysine <=> CoA + [Dihydrolipoyllysine-residue acetyltransferase] S-acetyldihydrolipoyllysine (R02569, EC 2.3.1.12). Catalysed by pyruvate dehydrogenase E2 component (dihydrolipoyllysine-residue acetyltransferase): SAA6159_00951.
* Alternative to steps 1-3: Pyruvate => Acetyl-CoA. Pyruvate + CoA + NAD+ <=> Acetyl-CoA + CO2 + NADH + H+ (R00209, EC 1.2.1.104). Catalysed by pyruvate dehydrogenase E1 component subunit alpha: pdhA; pyruvate dehydrogenase E1 component subunit beta: SAA6159_00950; dihydrolipoyl dehydrogenase: lpdA (SAA6159_00952), lpdA (SAA6159_01454); pyruvate dehydrogenase E2 component (dihydrolipoyllysine-residue acetyltransferase): SAA6159_00951. Alternatively: 2 Reduced ferredoxin + Acetyl-CoA + CO2 + 2 H+ <=> 2 Oxidized ferredoxin + Pyruvate + CoA (R01196, EC 1.2.7.11). Catalysed by 2-oxoglutarate/2-oxoacid ferredoxin oxidoreductase subunit alpha: SAA6159_01144; 2-oxoglutarate/2-oxoacid ferredoxin oxidoreductase subunit beta: SAA6159_01145.
4. Enzyme N6-(dihydrolipoyl)lysine <=> Enzyme N6-(lipoyl)lysine. Enzyme N6-(dihydrolipoyl)lysine + NAD+ <=> Enzyme N6-(lipoyl)lysine + NADH + H+ (R07618, EC 1.8.1.4). Catalysed by dihydrolipoyl dehydrogenase: lpdA.

## Phosphate acetyltransferase-acetate kinase pathway, acetyl-CoA => acetate (module M00579, complete in this genome)
1. Acetyl-CoA <=> Acetyl phosphate. Acetyl-CoA + Orthophosphate <=> CoA + Acetyl phosphate (R00230, EC 2.3.1.8). Catalysed by phosphate acetyltransferase: pta (SAA6159_00541).
2. Acetyl phosphate <=> Acetate. ATP + Acetate <=> ADP + Acetyl phosphate (R00315, EC 2.7.2.1). Catalysed by acetate kinase: SAA6159_01635.

## Further reactions
* Phosphoenolpyruvate => Pyruvate. ATP + Pyruvate <=> ADP + Phosphoenolpyruvate (R00200, EC 2.7.1.40). Catalysed by pyruvate kinase: pyk (SAA6159_01621).
* Pyruvate => Acetyl phosphate. Pyruvate + Orthophosphate + Oxygen <=> Acetyl phosphate + Hydrogen peroxide + CO2 (R00207, EC 1.2.3.3). Catalysed by pyruvate oxidase: SAA6159_02435.
* Acetyl phosphate => Acetate. Acetyl phosphate + H2O <=> Acetate + Orthophosphate (R00317, EC 3.6.1.7). Catalysed by acylphosphatase: SAA6159_01271.
* Acetyl-CoA + Formate <=> Pyruvate. Acetyl-CoA + Formate <=> CoA + Pyruvate (R00212, EC 2.3.1.54). Catalysed by formate C-acetyltransferase: pflB (SAA6159_00200).
* Acetate <=> Acetyl adenylate. ATP + Acetate <=> Diphosphate + Acetyl adenylate (R00316, EC 6.2.1.1). Catalysed by acetyl-CoA synthetase: acsA (SAA6159_01656), SAA6159_02505.
* Acetyl adenylate <=> Acetyl-CoA. Acetyl adenylate + CoA <=> AMP + Acetyl-CoA (R00236, EC 6.2.1.1). Catalysed by acetyl-CoA synthetase: acsA, SAA6159_02505.
* Acetyl-CoA => Acetoacetyl-CoA. 2 Acetyl-CoA <=> CoA + Acetoacetyl-CoA (R00238, EC 2.3.1.9). Catalysed by acetyl-CoA C-acetyltransferase: SAA6159_00328, SAA6159_00529.
* (S)-Malate <=> Pyruvate. (S)-Malate + NAD+ <=> Pyruvate + CO2 + NADH + H+ (R00214, EC 1.1.1.38). Catalysed by malate dehydrogenase (oxaloacetate-decarboxylating): SAA6159_01625.
* Pyruvate => Oxaloacetate. ATP + Pyruvate + HCO3- <=> ADP + Orthophosphate + Oxaloacetate (R00344, EC 6.4.1.1). Catalysed by pyruvate carboxylase: SAA6159_00969.
* Acetyl-CoA => Malonyl-CoA. ATP + Acetyl-CoA + HCO3- <=> ADP + Orthophosphate + Malonyl-CoA (R00742, EC 6.4.1.2). Catalysed by acetyl-CoA carboxylase, biotin carboxylase subunit: accC (SAA6159_01462), SAA6159_01539; acetyl-CoA carboxylase carboxyl transferase subunit alpha: SAA6159_01623; acetyl-CoA carboxylase carboxyl transferase subunit beta: accD (SAA6159_01624); acetyl-CoA carboxylase biotin carboxyl carrier protein: accB (SAA6159_01463), SAA6159_01540.
* Acetyl-CoA <=> Acetate. Acetyl-CoA + Propanoate <=> Acetate + Propanoyl-CoA (R00928, EC 2.8.3.1). Catalysed by propionate CoA-transferase: SAA6159_00209.
* Acetyl-CoA => alpha-Isopropylmalate. alpha-Isopropylmalate + CoA <=> Acetyl-CoA + 3-Methyl-2-oxobutanoic acid + H2O (R01213, EC 2.3.3.13). Catalysed by 2-isopropylmalate synthase: SAA6159_01970.
* (R)-Lactate <=> Pyruvate. (R)-Lactate + NAD+ <=> Pyruvate + NADH + H+ (R00704, EC 1.1.1.28). Catalysed by D-lactate dehydrogenase: SAA6159_02420, SAA6159_02455.
* Oxaloacetate <=> Phosphoenolpyruvate. ATP + Oxaloacetate <=> ADP + Phosphoenolpyruvate + CO2 (R00341, EC 4.1.1.49). Catalysed by phosphoenolpyruvate carboxykinase (ATP): pckA (SAA6159_01709).
* Phosphoenolpyruvate => Pyruvate. Nucleoside triphosphate + Pyruvate <=> NDP + Phosphoenolpyruvate (R02320, EC 2.7.1.40). Catalysed by pyruvate kinase: pyk.
* (S)-Malate <=> Fumarate. (S)-Malate <=> Fumarate + H2O (R01082, EC 4.2.1.2). Catalysed by fumarate hydratase, class II: fumC (SAA6159_01779).
* (S)-Malate <=> Oxaloacetate. (S)-Malate + FAD <=> Oxaloacetate + FADH2 (R01257, EC 1.1.5.4). Catalysed by malate dehydrogenase (quinone): mqo (SAA6159_02269), lqo (SAA6159_02503).
* (S)-Lactate <=> Pyruvate. (S)-Lactate + NAD+ <=> Pyruvate + NADH + H+ (R00703, EC 1.1.1.27). Catalysed by L-lactate dehydrogenase: SAA6159_02498, SAA6159_00218.
* Acetaldehyde <=> Acetyl-CoA. Acetaldehyde + CoA + NAD+ <=> Acetyl-CoA + NADH + H+ (R00228, EC 1.2.1.10). Catalysed by acetaldehyde dehydrogenase / alcohol dehydrogenase: adhE (SAA6159_00132).
* Acetaldehyde <=> Acetate. Acetaldehyde + NAD+ + H2O <=> Acetate + NADH + H+ (R00710, EC 1.2.1.3). Catalysed by aldehyde dehydrogenase (NAD+): SAA6159_00151, SAA6159_02036.
* Ethanol <=> Acetaldehyde. Ethanol + NAD+ <=> Acetaldehyde + NADH + H+ (R00754, EC 1.1.1.1). Catalysed by acetaldehyde dehydrogenase / alcohol dehydrogenase: adhE; alcohol dehydrogenase, propanol-preferring: adhP (SAA6159_00562).
* (R)-S-Lactoylglutathione => (R)-Lactate. (R)-S-Lactoylglutathione + H2O <=> Glutathione + (R)-Lactate (R01736, EC 3.1.2.6). Catalysed by hydroxyacylglutathione hydrolase: SAA6159_01480.
* Methylglyoxal => (R)-Lactate. (R)-Lactate <=> Methylglyoxal + H2O (R09796, EC 4.2.1.130). Catalysed by D-lactate dehydratase / protein deglycase: hchA (SAA6159_00505).
* (R)-S-Lactoylglutathione <=> Methylglyoxal. (R)-S-Lactoylglutathione <=> Glutathione + Methylglyoxal (R02530, EC 4.4.1.5). Catalysed by lactoylglutathione lyase: SAA6159_01438.

## Modules complete in this genome
* Phosphate acetyltransferase-acetate kinase pathway, acetyl-CoA => acetate (M00579)
* Pyruvate oxidation, pyruvate => acetyl-CoA (M00307)
